Path2Models BMID000000142474: Arachidonic acid metabolism
Organism: Helicobacter pylori (strain Sat464)
2 reactions and 2 genes.
The model assigns no subsystems; reactions are grouped by the KEGG pathway of their KEGG reaction, so a group may be only a fragment of its pathway. Arrows are two-way because the pipeline did not curate directions.

1. Phosphatidylcholine 2-acylhydrolase, EC 3.1.1.4
   arachidonate + 1-acylglycerophosphocholine ⇌ a 1,2-diacyl-sn-glycero-3-phosphocholine + H2O  (intracellular)
   Genes: HPSAT_04265

2. (5-Glutamyl)-peptide:amino-acid 5-glutamyltransferase, EC 2.3.2.2
   H(+) + an L-amino acid + leukotriene C4 ⇌ 5-L-glutamyl amino acid + leukotriene D4  (intracellular)
   Genes: HPSAT_05355

Genes: HPSAT_04265, HPSAT_05355